Thiamine metabolism in Acaryochloris marina MBIC11017
Subsystem of KBase model GCF_000018105.1, a genome-scale metabolic model of Acaryochloris marina MBIC11017. It holds 6 reactions and 5 genes.
The model file names no subsystems; reactions are grouped by the subsystem or pathway that their identifiers have in BiGG, VMH, KEGG or MetaCyc, so a group may be only a fragment of its pathway.

- ATP + Toxopyrimidine <-> ADP + H+ + 4-Amino-5-phosphomethyl-2-methylpyrimidine in the cytosol. ATP:4-amino-5-hydroxymethyl-2-methylpyrimidine 5-phosphotransferase (EC 2.7.1.49), encoded by AM1_RS11005.
- ATP + H+ + 4-Amino-5-phosphomethyl-2-methylpyrimidine <-> ADP + 4-Amino-2-methyl-5-diphosphomethylpyrimidine in the cytosol. ATP:4-amino-2-methyl-5-phosphomethylpyrimidine phosphotransferase (EC 2.7.4.7), encoded by AM1_RS11005.
- 4-Methyl-5--2-phosphoethyl-thiazole + 4-Amino-2-methyl-5-diphosphomethylpyrimidine <-> PPi + Thiamine phosphate in the cytosol. 2-methyl-4-amino-5-hydroxymethylpyrimidine-diphosphate:4-methyl-5-(2-phosphoethyl)-thiazole 2-methyl-4-aminopyridine-5-methenyltransferase (EC 2.5.1.3), encoded by AM1_RS08750.
- ATP + H+ + Thiamine phosphate <-> ADP + TPP in the cytosol. ATP:thiamin-phosphate phosphotransferase (EC 2.7.4.16), encoded by AM1_RS02640.
- Glycine -> 3 H+ + Iminoglycine in the cytosol. glycine oxidase (EC 1.4.3.19), encoded by AM1_RS19420.
- Pyruvate + H+ + Glyceraldehyde3-phosphate -> CO2 + 1-deoxy-D-xylulose5-phosphate in the cytosol. 1-Deoxy-D-xylulose-5-phosphate pyruvate-lyase (carboxylating) (EC 2.2.1.7), encoded by AM1_RS23485.

Genes: AM1_RS08750, AM1_RS11005, AM1_RS19420, AM1_RS23485, AM1_RS02640